# Nitrogen metabolism - Corynebacterium diphtheriae CDCE 8392
KEGG pathway cdd00910
Organism: Corynebacterium diphtheriae CDCE 8392 (Prokaryotes > Bacteria > Actinomycetota > Corynebacterium)
Derived from the reference map by orthology, which does not show that the pathway is active here.
Class: Metabolism > Energy metabolism

The biological process of the nitrogen cycle is a complex interplay among different microorganisms catalyzing different reactions, where nitrogen is found in various oxidation states ranging from +5 in nitrate to -3 in ammonia. The core nitrogen cycle involves four reduction pathways and two oxidation pathways. Nitrogen fixation is the process of reducing atmospheric molecular nitrogen to ammonia, a biologically useful reduced form incorporated into amino acids and other vital compounds. The ability of fixing atmospheric nitrogen by the nitrogenase enzyme complex is present in restricted prokaryotes (diazotrophs). The other reduction pathways are assimilatory nitrate reduction and dissimilatory nitrate reduction both for conversion to ammonia, and denitrification. Denitrification is a respiration in which nitrate or nitrite is reduced as a terminal electron acceptor under low oxygen or anoxic conditions, producing gaseous nitrogen compounds (N2, NO and N2O) to the atmosphere. The two oxidation pathways are nitrification and anaerobic ammonium oxidation (anammox). Nitrification is the oxidation of ammonia (NH3) with oxygen into nitrite followed by the oxidation of nitrite into nitrate. The first step is performed by ammonia-oxidizing microorganisms (e.g., Nitrosomonas and Nitrosococcus) and the second step by nitrite-oxidizing microorganisms (e.g., Nitrobacter). Anammox is a biochemical process of oxidizing ammonium (NH4+) into dinitrogen gas (N2) using nitrite as an electron acceptor. It occurs in the anammoxosome, a membrane bound compartment inside the cytoplasm, of anammox bacteria (e.g., Planctomycetes).

Denitrification, nitrate => nitrogen (module M00529, partly present):
(1) Nitrate <=> Nitrite. Nitrite + Acceptor + H2O <=> Nitrate + Reduced acceptor (R00798, EC 1.7.99.-). Catalysed by nitrate reductase / nitrite oxidoreductase, alpha subunit: narG (CDCE8392_0451); nitrate reductase / nitrite oxidoreductase, beta subunit: narH (CDCE8392_0450); nitrate reductase gamma subunit: narI (CDCE8392_0448).
(2) Nitrite => Nitric oxide. Nitric oxide + H2O + Ferricytochrome c <=> Nitrite + Ferrocytochrome c + H+ (R00783, EC 1.7.2.1). Catalysed by nitrite reductase (NO-forming): CDCE8392_1749. Alternatively: Nitric oxide + H2O + Oxidized azurin <=> Nitrite + Reduced azurin + H+ (R00785, EC 1.7.2.1). Catalysed by nitrite reductase (NO-forming): CDCE8392_1749.
(3) Nitric oxide => Nitrous oxide. 2 Nitric oxide + 2 Ferrocytochrome c + 2 H+ <=> Nitrous oxide + 2 Ferricytochrome c + H2O (R00294, EC 1.7.2.5). Catalysed by nitric oxide reductase subunit B: CDCE8392_2140.
(4) Nitrous oxide => Nitrogen. Reaction R02804. No gene is listed for this step.

Further reactions:
* Nitrate => Nitrite. Nitrate + Hydroquinone <=> Nitrite + Quinone + H2O (R09497, EC 1.7.5.1). Catalysed by nitrate reductase / nitrite oxidoreductase, alpha subunit: narG; nitrate reductase / nitrite oxidoreductase, beta subunit: narH; nitrate reductase gamma subunit: narI.
* Ammonia => L-Glutamine. ATP + L-Glutamate + Ammonia <=> ADP + Orthophosphate + L-Glutamine (R00253, EC 6.3.1.2). Catalysed by glutamine synthetase: glnA1 (CDCE8392_1550), glnA2 (CDCE8392_1564).
* L-Glutamate <=> Ammonia. L-Glutamate + NADP+ + H2O <=> 2-Oxoglutarate + Ammonia + NADPH + H+ (R00248, EC 1.4.1.4). Catalysed by glutamate dehydrogenase (NADP+): gdh (CDCE8392_1455).
* CO2 => HCO3-. HCO3- + H+ <=> CO2 + H2O (R10092, EC 4.2.1.1). Catalysed by carbonic anhydrase: bca (CDCE8392_1848).
* 2-Nitropropane => Nitrite. Ethylnitronate + Oxygen + Reduced FMN <=> Acetaldehyde + Nitrite + FMN + H2O (R00025, EC 1.13.12.16). Catalysed by nitronate monooxygenase: CDCE8392_1287.

Other genes on the map:
* narK (CDCE8392_0452): putative nitrate transporter [K02575]
* CDCE8392_0453: putative nitrate transporter [K02575]
